CMP phosphorylation in an organism or community that the file does not name
Subsystem of B_producta (DriesClose/Validation-PaRMMoSaHN), a genome-scale metabolic model of an organism or community that the file does not name. It holds 14 reactions and 3 genes.

1. ATP:2'-deoxy-5-hydroxymethylcytidine-5'-diphosphate phosphotransferase (rxn00107_c0), EC 2.7.4.6
   ATP + 2'-Deoxy-5-hydroxymethylcytidine-5'-diphosphate ⇌ ADP + 2'-Deoxy-5-hydroxymethylcytidine-5'-triphosphate  (cytosol)
   Genes: OCPOBL_24870
   KEGG R00139; MetaNetX MNXR106405

2. ATP:UDP phosphotransferase (rxn00117_c0), EC 2.7.4.6
   ATP + UDP ⇌ ADP + UTP  (cytosol)
   Genes: OCPOBL_24870
   KEGG R00156; MetaNetX MNXR101935

3. ATP:GDP phosphotransferase (rxn00237_c0), EC 2.7.4.6
   ATP + GDP ⇌ ADP + GTP  (cytosol)
   Genes: OCPOBL_24870
   KEGG R00330; MetaNetX MNXR96119

4. ATP:nucleoside-diphosphate phosphotransferase (rxn00238_c0), EC 2.7.4.6
   ATP + NDP ⇌ ADP + NTP  (cytosol)
   Genes: OCPOBL_24870
   KEGG R00331; MetaNetX MNXR106478

5. ATP:CMP phosphotransferase (rxn00364_c0), EC 2.7.4.22, 2.7.4.14, 2.7.4.5
   H+ + ATP + CMP → ADP + CDP  (cytosol)
   Genes: OCPOBL_04485 or OCPOBL_06185
   KEGG R00512; MetaNetX MNXR97047

6. ATP:CDP phosphotransferase (rxn00409_c0), EC 2.7.4.6
   ATP + CDP ⇌ ADP + CTP  (cytosol)
   Genes: OCPOBL_24870
   KEGG R00570; MetaNetX MNXR101936

7. ATP:IDP phosphotransferase (rxn00515_c0), EC 2.7.4.6
   ATP + IDP ⇌ ADP + ITP  (cytosol)
   Genes: OCPOBL_24870
   KEGG R00722; MetaNetX MNXR101941

8. ATP:dADP phosphotransferase (rxn00839_c0), EC 2.7.4.6
   ATP + dADP ⇌ ADP + dATP  (cytosol)
   Genes: OCPOBL_24870
   KEGG R01137; MetaNetX MNXR101940

9. ATP:dCMP phosphotransferase (rxn01219_c0), EC 2.7.4.22, 2.7.4.14, 2.7.4.5
   H+ + ATP + dCMP ⇌ ADP + dCDP  (cytosol)
   Genes: OCPOBL_04485 or OCPOBL_06185
   KEGG R01665; MetaNetX MNXR97053

10. ATP:dCDP phosphotransferase (rxn01673_c0), EC 2.7.4.6
   ATP + dCDP ⇌ ADP + dCTP  (cytosol)
   Genes: OCPOBL_24870
   KEGG R02326; MetaNetX MNXR101939

11. ATP:dGDP phosphotransferase (rxn01353_c0), EC 2.7.4.6
   ATP + dGDP ⇌ ADP + dGTP  (cytosol)
   Genes: OCPOBL_24870
   KEGG R01857; MetaNetX MNXR96118

12. ATP:dTDP phosphotransferase (rxn01512_c0), EC 2.7.4.6
   ATP + dTDP ⇌ ADP + TTP  (cytosol)
   Genes: OCPOBL_24870
   KEGG R02093; MetaNetX MNXR101937

13. ATP:dUDP phosphotransferase (rxn01678_c0), EC 2.7.4.6
   ATP + dUDP ⇌ ADP + dUTP  (cytosol)
   Genes: OCPOBL_24870
   KEGG R02331; MetaNetX MNXR101938

14. ATP:dIDP phosphotransferase (rxn02517_c0), EC 2.7.4.6
   ATP + dIDP ⇌ ADP + dITP  (cytosol)
   Genes: OCPOBL_24870
   KEGG R03530; MetaNetX MNXR101934